Model Exported from COBRA Toolbox (emilpaulitz/PCM): Lightreactions (part 21 of 70)
Organism: an organism or community that the file does not name
7 reactions and 125 genes.

(continued) ATTanz_1_2G14190 and ATTanz_1_2G29960 and ATTanz_1_3G30260 and ATTanz_1_4G14150 and ATTanz_1_5G66040 and AtCg00070 and AtCg00080 and AtCg00220 and AtCg00270 and AtCg00300 and AtCg00550 and AtCg00560 and AtCg00570 and AtCg00580 and AtCg00690 and AtCg00700) or (ATTanz_1_CG10430 and ATTanz_1_CG11250 and ATTanz_1_CG11260 and ATTanz_1_CG12230 and ATTanz_1_1G15490 and ATTanz_1_1G42390 and ATTanz_1_1G59910 and ATTanz_1_1G70640 and ATTanz_1_2G14190 and ATTanz_1_2G29960 and ATTanz_1_3G30260 and ATTanz_1_4G14150 and ATTanz_1_5G66040 and AtCg00070 and AtCg00080 and AtCg00220 and AtCg00270 and AtCg00300 and AtCg00550 and AtCg00560 and AtCg00570 and AtCg00580 and AtCg00690 and AtCg00700) or (ATTanz_1_CG10430 and ATTanz_1_CG11160 and ATTanz_1_CG11350 and ATTanz_1_CG12230 and ATTanz_1_1G15490 and ATTanz_1_1G42390 and ATTanz_1_1G59910 and ATTanz_1_1G70640 and ATTanz_1_2G14190 and ATTanz_1_2G29960 and ATTanz_1_3G30260 and ATTanz_1_4G14150 and ATTanz_1_5G66040 and AtCg00070 and AtCg00080 and AtCg00220 and AtCg00270 and AtCg00300 and AtCg00550 and AtCg00560 and AtCg00570 and AtCg00580 and AtCg00690 and AtCg00700) or (ATTanz_1_CG10430 and ATTanz_1_CG11150 and ATTanz_1_CG11360 and ATTanz_1_CG12230 and ATTanz_1_1G15490 and ATTanz_1_1G42390 and ATTanz_1_1G59910 and ATTanz_1_1G70640 and ATTanz_1_2G14190 and ATTanz_1_2G29960 and ATTanz_1_3G30260 and ATTanz_1_4G14150 and ATTanz_1_5G66040 and AtCg00070 and AtCg00080 and AtCg00220 and AtCg00270 and AtCg00300 and AtCg00550 and AtCg00560 and AtCg00570 and AtCg00580 and AtCg00690 and AtCg00700) or (ATTanz_1_CG10540 and ATTanz_1_CG11040 and ATTanz_1_CG11350 and ATTanz_1_CG12230 and ATTanz_1_1G15490 and ATTanz_1_1G42390 and ATTanz_1_1G59910 and ATTanz_1_1G70640 and ATTanz_1_2G14190 and ATTanz_1_2G29960 and ATTanz_1_3G30260 and ATTanz_1_4G14150 and ATTanz_1_5G66040 and AtCg00070 and AtCg00080 and AtCg00220 and AtCg00270 and AtCg00300 and AtCg00550 and AtCg00560 and AtCg00570 and AtCg00580 and AtCg00690 and AtCg00700) or (ATTanz_1_CG10540 and ATTanz_1_CG11030 and ATTanz_1_CG11360 and ATTanz_1_CG12230 and ATTanz_1_1G15490 and ATTanz_1_1G42390 and ATTanz_1_1G59910 and ATTanz_1_1G70640 and ATTanz_1_2G14190 and ATTanz_1_2G29960 and ATTanz_1_3G30260 and ATTanz_1_4G14150 and ATTanz_1_5G66040 and AtCg00070 and AtCg00080 and AtCg00220 and AtCg00270 and AtCg00300 and AtCg00550 and AtCg00560 and AtCg00570 and AtCg00580 and AtCg00690 and AtCg00700) or (ATTanz_1_CG10540 and ATTanz_1_CG10940 and ATTanz_1_CG11450 and ATTanz_1_CG12230 and ATTanz_1_1G15490 and ATTanz_1_1G42390 and ATTanz_1_1G59910 and ATTanz_1_1G70640 and ATTanz_1_2G14190 and ATTanz_1_2G29960 and ATTanz_1_3G30260 and ATTanz_1_4G14150 and ATTanz_1_5G66040 and AtCg00070 and AtCg00080 and AtCg00220 and AtCg00270 and AtCg00300 and AtCg00550 and AtCg00560 and AtCg00570 and AtCg00580 and AtCg00690 and AtCg00700) or (ATTanz_1_CG10540 and ATTanz_1_CG10930 and ATTanz_1_CG11460 and ATTanz_1_CG12230 and ATTanz_1_1G15490 and ATTanz_1_1G42390 and ATTanz_1_1G59910 and ATTanz_1_1G70640 and ATTanz_1_2G14190 and ATTanz_1_2G29960 and ATTanz_1_3G30260 and ATTanz_1_4G14150 and ATTanz_1_5G66040 and AtCg00070 and AtCg00080 and AtCg00220 and AtCg00270 and AtCg00300 and AtCg00550 and AtCg00560 and AtCg00570 and AtCg00580 and AtCg00690 and AtCg00700) or (ATTanz_1_CG10430 and ATTanz_1_CG10930 and ATTanz_1_CG11570 and ATTanz_1_CG12230 and ATTanz_1_1G15490 and ATTanz_1_1G42390 and ATTanz_1_1G59910 and ATTanz_1_1G70640 and ATTanz_1_2G14190 and ATTanz_1_2G29960 and ATTanz_1_3G30260 and ATTanz_1_4G14150 and ATTanz_1_5G66040 and AtCg00070 and AtCg00080 and AtCg00220 and AtCg00270 and AtCg00300 and AtCg00550 and AtCg00560 and AtCg00570 and AtCg00580 and AtCg00690 and AtCg00700) or (ATTanz_1_CG10430 and ATTanz_1_CG11040 and ATTanz_1_CG11450 and ATTanz_1_CG12230 and ATTanz_1_1G15490 and ATTanz_1_1G42390 and ATTanz_1_1G59910 and ATTanz_1_1G70640 and ATTanz_1_2G14190 and ATTanz_1_2G29960 and ATTanz_1_3G30260 and ATTanz_1_4G14150 and ATTanz_1_5G66040 and AtCg00070 and AtCg00080 and AtCg00220 and AtCg00270 and AtCg00300 and AtCg00550 and AtCg00560 and AtCg00570 and AtCg00580 and AtCg00690 and AtCg00700) or (ATTanz_1_CG10430 and ATTanz_1_CG11030 and ATTanz_1_CG11460 and ATTanz_1_CG12230 and ATTanz_1_1G15490 and ATTanz_1_1G42390 and ATTanz_1_1G59910 and ATTanz_1_1G70640 and ATTanz_1_2G14190 and ATTanz_1_2G29960 and ATTanz_1_3G30260 and ATTanz_1_4G14150 and ATTanz_1_5G66040 and AtCg00070 and AtCg00080 and AtCg00220 and AtCg00270 and AtCg00300 and AtCg00550 and AtCg00560 and AtCg00570 and AtCg00580 and AtCg00690 and AtCg00700) or (ATTanz_1_CG10500 and ATTanz_1_CG11160 and ATTanz_1_CG11250 and ATTanz_1_CG12230 and ATTanz_1_1G15490 and ATTanz_1_1G42390 and ATTanz_1_1G59910 and ATTanz_1_1G70640 and ATTanz_1_2G14190 and ATTanz_1_2G29960 and ATTanz_1_3G30260 and ATTanz_1_4G14150 and ATTanz_1_5G66040 and AtCg00070 and AtCg00080 and AtCg00220 and AtCg00270 and AtCg00300 and AtCg00550 and AtCg00560 and AtCg00570 and AtCg00580 and AtCg00690 and AtCg00700) or (ATTanz_1_CG10500 and ATTanz_1_CG11150 and ATTanz_1_CG11260 and ATTanz_1_CG12230 and ATTanz_1_1G15490 and ATTanz_1_1G42390 and ATTanz_1_1G59910 and ATTanz_1_1G70640 and ATTanz_1_2G14190 and ATTanz_1_2G29960 and ATTanz_1_3G30260 and ATTanz_1_4G14150 and ATTanz_1_5G66040 and AtCg00070 and AtCg00080 and AtCg00220 and AtCg00270 and AtCg00300 and AtCg00550 and AtCg00560 and AtCg00570 and AtCg00580 and AtCg00690 and AtCg00700) or (ATTanz_1_CG10590 and ATTanz_1_CG11150 and ATTanz_1_CG11160 and ATTanz_1_CG12230 and ATTanz_1_1G15490 and ATTanz_1_1G42390 and ATTanz_1_1G59910 and ATTanz_1_1G70640 and ATTanz_1_2G14190 and ATTanz_1_2G29960 and ATTanz_1_3G30260 and ATTanz_1_4G14150 and ATTanz_1_5G66040 and AtCg00070 and AtCg00080 and AtCg00220 and AtCg00270 and AtCg00300 and AtCg00550 and AtCg00560 and AtCg00570 and AtCg00580 and AtCg00690 and AtCg00700) or (ATTanz_1_CG10590 and ATTanz_1_CG10730 and ATTanz_1_CG11570 and ATTanz_1_CG12230 and ATTanz_1_1G15490 and ATTanz_1_1G42390 and ATTanz_1_1G59910 and ATTanz_1_1G70640 and ATTanz_1_2G14190 and ATTanz_1_2G29960 and ATTanz_1_3G30260 and ATTanz_1_4G14150 and ATTanz_1_5G66040 and AtCg00070 and AtCg00080 and AtCg00220 and AtCg00270 and AtCg00300 and AtCg00550 and AtCg00560 and AtCg00570 and AtCg00580 and AtCg00690 and AtCg00700) or (ATTanz_1_CG10500 and ATTanz_1_CG11040 and ATTanz_1_CG11350 and ATTanz_1_CG12230 and ATTanz_1_1G15490 and ATTanz_1_1G42390 and ATTanz_1_1G59910 and ATTanz_1_1G70640 and ATTanz_1_2G14190 and ATTanz_1_2G29960 and ATTanz_1_3G30260 and ATTanz_1_4G14150 and ATTanz_1_5G66040 and AtCg00070 and AtCg00080 and AtCg00220 and AtCg00270 and AtCg00300 and AtCg00550 and AtCg00560 and AtCg00570 and AtCg00580 and AtCg00690 and AtCg00700) or (ATTanz_1_CG10500 and ATTanz_1_CG11030 and ATTanz_1_CG11360 and ATTanz_1_CG12230 and ATTanz_1_1G15490 and ATTanz_1_1G42390 and ATTanz_1_1G59910 and ATTanz_1_1G70640 and ATTanz_1_2G14190 and ATTanz_1_2G29960 and ATTanz_1_3G30260 and ATTanz_1_4G14150 and ATTanz_1_5G66040 and AtCg00070 and AtCg00080 and AtCg00220 and AtCg00270 and AtCg00300 and AtCg00550 and AtCg00560 and AtCg00570 and AtCg00580 and AtCg00690 and AtCg00700) or (ATTanz_1_CG10500 and ATTanz_1_CG10940 and ATTanz_1_CG11450 and ATTanz_1_CG12230 and ATTanz_1_1G15490 and ATTanz_1_1G42390 and ATTanz_1_1G59910 and ATTanz_1_1G70640 and ATTanz_1_2G14190 and ATTanz_1_2G29960 and ATTanz_1_3G30260 and ATTanz_1_4G14150 and ATTanz_1_5G66040 and AtCg00070 and AtCg00080 and AtCg00220 and AtCg00270 and AtCg00300 and AtCg00550 and AtCg00560 and AtCg00570 and AtCg00580 and AtCg00690 and AtCg00700) or (ATTanz_1_CG10500 and ATTanz_1_CG10930 and ATTanz_1_CG11460 and ATTanz_1_CG12230 and ATTanz_1_1G15490 and ATTanz_1_1G42390 and ATTanz_1_1G59910 and ATTanz_1_1G70640 and ATTanz_1_2G14190 and ATTanz_1_2G29960 and ATTanz_1_3G30260 and ATTanz_1_4G14150 and ATTanz_1_5G66040 and AtCg00070 and AtCg00080 and AtCg00220 and AtCg00270 and AtCg00300 and AtCg00550 and AtCg00560 and AtCg00570 and AtCg00580 and AtCg00690 and AtCg00700) or (ATTanz_1_CG10590 and ATTanz_1_CG11040 and ATTanz_1_CG11250 and ATTanz_1_CG12230 and ATTanz_1_1G15490 and ATTanz_1_1G42390 and ATTanz_1_1G59910 and ATTanz_1_1G70640 and ATTanz_1_2G14190 and ATTanz_1_2G29960 and ATTanz_1_3G30260 and ATTanz_1_4G14150 and ATTanz_1_5G66040 and AtCg00070 and AtCg00080 and AtCg00220 and AtCg00270 and AtCg00300 and AtCg00550 and AtCg00560 and AtCg00570 and AtCg00580 and AtCg00690 and AtCg00700) or (ATTanz_1_CG10590 and ATTanz_1_CG11030 and ATTanz_1_CG11260 and ATTanz_1_CG12230 and ATTanz_1_1G15490 and ATTanz_1_1G42390 and ATTanz_1_1G59910 and ATTanz_1_1G70640 and ATTanz_1_2G14190 and ATTanz_1_2G29960 and ATTanz_1_3G30260 and ATTanz_1_4G14150 and ATTanz_1_5G66040 and AtCg00070 and AtCg00080 and AtCg00220 and AtCg00270 and AtCg00300 and AtCg00550 and AtCg00560 and AtCg00570 and AtCg00580 and AtCg00690 and AtCg00700) or (ATTanz_1_CG10590 and ATTanz_1_CG10940 and ATTanz_1_CG11350 and ATTanz_1_CG12230 and ATTanz_1_1G15490 and ATTanz_1_1G42390 and ATTanz_1_1G59910 and ATTanz_1_1G70640 and ATTanz_1_2G14190 and ATTanz_1_2G29960 and ATTanz_1_3G30260 and ATTanz_1_4G14150 and ATTanz_1_5G66040 and AtCg00070 and AtCg00080 and AtCg00220 and AtCg00270 and AtCg00300 and AtCg00550 and AtCg00560 and AtCg00570 and AtCg00580 and AtCg00690 and AtCg00700) or (ATTanz_1_CG10590 and ATTanz_1_CG10930 and ATTanz_1_CG11360 and ATTanz_1_CG12230 and ATTanz_1_1G15490 and ATTanz_1_1G42390 and ATTanz_1_1G59910 and ATTanz_1_1G70640 and ATTanz_1_2G14190 and ATTanz_1_2G29960 and ATTanz_1_3G30260 and ATTanz_1_4G14150 and ATTanz_1_5G66040 and AtCg00070 and AtCg00080 and AtCg00220 and AtCg00270 and AtCg00300 and AtCg00550 and AtCg00560 and AtCg00570 and AtCg00580 and AtCg00690 and AtCg00700) or (ATTanz_1_CG10540 and ATTanz_1_CG11150 and ATTanz_1_CG11160 and ATTanz_1_CG12230 and ATTanz_1_1G15490 and ATTanz_1_1G42390 and ATTanz_1_1G59910 and ATTanz_1_1G70640 and ATTanz_1_2G14190 and ATTanz_1_2G29960 and ATTanz_1_3G30260 and ATTanz_1_4G14150 and ATTanz_1_5G66040 and AtCg00070 and AtCg00080 and AtCg00220 and AtCg00270 and AtCg00300 and AtCg00550 and AtCg00560 and AtCg00570 and AtCg00580 and AtCg00690 and AtCg00700) or (ATTanz_1_CG10540 and ATTanz_1_CG10730 and ATTanz_1_CG11570 and ATTanz_1_CG12230 and ATTanz_1_1G15490 and ATTanz_1_1G42390 and ATTanz_1_1G59910 and ATTanz_1_1G70640 and ATTanz_1_2G14190 and ATTanz_1_2G29960 and ATTanz_1_3G30260 and ATTanz_1_4G14150 and ATTanz_1_5G66040 and AtCg00070 and AtCg00080 and AtCg00220 and AtCg00270 and AtCg00300 and AtCg00550 and AtCg00560 and AtCg00570 and AtCg00580 and AtCg00690 and AtCg00700) or (ATTanz_1_CG10430 and ATTanz_1_CG11160 and ATTanz_1_CG11250 and ATTanz_1_CG12230 and ATTanz_1_1G15490 and ATTanz_1_1G42390 and ATTanz_1_1G59910 and ATTanz_1_1G70640 and ATTanz_1_2G14190 and ATTanz_1_2G29960 and ATTanz_1_3G30260 and ATTanz_1_4G14150 and ATTanz_1_5G66040 and AtCg00070 and AtCg00080 and AtCg00220 and AtCg00270 and AtCg00300 and AtCg00550 and AtCg00560 and AtCg00570 and AtCg00580 and AtCg00690 and AtCg00700) or (ATTanz_1_CG10430 and ATTanz_1_CG11150 and ATTanz_1_CG11260 and ATTanz_1_CG12230 and ATTanz_1_1G15490 and ATTanz_1_1G42390 and ATTanz_1_1G59910 and ATTanz_1_1G70640 and ATTanz_1_2G14190 and ATTanz_1_2G29960 and ATTanz_1_3G30260 and ATTanz_1_4G14150 and ATTanz_1_5G66040 and AtCg00070 and AtCg00080 and AtCg00220 and AtCg00270 and AtCg00300 and AtCg00550 and AtCg00560 and AtCg00570 and AtCg00580 and AtCg00690 and AtCg00700) or (ATTanz_1_CG10540 and ATTanz_1_CG11040 and ATTanz_1_CG11250 and ATTanz_1_CG12230 and ATTanz_1_1G15490 and ATTanz_1_1G42390 and ATTanz_1_1G59910 and ATTanz_1_1G70640 and ATTanz_1_2G14190 and ATTanz_1_2G29960 and ATTanz_1_3G30260 and ATTanz_1_4G14150 and ATTanz_1_5G66040 and AtCg00070 and AtCg00080 and AtCg00220 and AtCg00270 and AtCg00300 and AtCg00550 and AtCg00560 and AtCg00570 and AtCg00580 and AtCg00690 and AtCg00700) or (ATTanz_1_CG10540 and ATTanz_1_CG11030 and ATTanz_1_CG11260 and ATTanz_1_CG12230 and ATTanz_1_1G15490 and ATTanz_1_1G42390 and ATTanz_1_1G59910 and ATTanz_1_1G70640 and ATTanz_1_2G14190 and ATTanz_1_2G29960 and ATTanz_1_3G30260 and ATTanz_1_4G14150 and ATTanz_1_5G66040 and AtCg00070 and AtCg00080 and AtCg00220 and AtCg00270 and AtCg00300 and AtCg00550 and AtCg00560 and AtCg00570 and AtCg00580 and AtCg00690 and AtCg00700) or (ATTanz_1_CG10540 and ATTanz_1_CG10940 and ATTanz_1_CG11350 and ATTanz_1_CG12230 and ATTanz_1_1G15490 and ATTanz_1_1G42390 and ATTanz_1_1G59910 and ATTanz_1_1G70640 and ATTanz_1_2G14190 and ATTanz_1_2G29960 and ATTanz_1_3G30260 and ATTanz_1_4G14150 and ATTanz_1_5G66040 and AtCg00070 and AtCg00080 and AtCg00220 and AtCg00270 and AtCg00300 and AtCg00550 and AtCg00560 and AtCg00570 and AtCg00580 and AtCg00690 and AtCg00700) or (ATTanz_1_CG10540 and ATTanz_1_CG10930 and ATTanz_1_CG11360 and ATTanz_1_CG12230 and ATTanz_1_1G15490 and ATTanz_1_1G42390 and ATTanz_1_1G59910 and ATTanz_1_1G70640 and ATTanz_1_2G14190 and ATTanz_1_2G29960 and ATTanz_1_3G30260 and ATTanz_1_4G14150 and ATTanz_1_5G66040 and AtCg00070 and AtCg00080 and AtCg00220 and AtCg00270 and AtCg00300 and AtCg00550 and AtCg00560 and AtCg00570 and AtCg00580 and AtCg00690 and AtCg00700) or (ATTanz_1_CG10430 and ATTanz_1_CG11040 and ATTanz_1_CG11350 and ATTanz_1_CG12230 and ATTanz_1_1G15490 and ATTanz_1_1G42390 and ATTanz_1_1G59910 and ATTanz_1_1G70640 and ATTanz_1_2G14190 and ATTanz_1_2G29960 and ATTanz_1_3G30260 and ATTanz_1_4G14150 and ATTanz_1_5G66040 and AtCg00070 and AtCg00080 and AtCg00220 and AtCg00270 and AtCg00300 and AtCg00550 and AtCg00560 and AtCg00570 and AtCg00580 and AtCg00690 and AtCg00700) or (ATTanz_1_CG10430 and ATTanz_1_CG11030 and ATTanz_1_CG11360 and ATTanz_1_CG12230 and ATTanz_1_1G15490 and ATTanz_1_1G42390 and ATTanz_1_1G59910 and ATTanz_1_1G70640 and ATTanz_1_2G14190 and ATTanz_1_2G29960 and ATTanz_1_3G30260 and ATTanz_1_4G14150 and ATTanz_1_5G66040 and AtCg00070 and AtCg00080 and AtCg00220 and AtCg00270 and AtCg00300 and AtCg00550 and AtCg00560 and AtCg00570 and AtCg00580 and AtCg00690 and AtCg00700) or (ATTanz_1_CG10430 and ATTanz_1_CG10940 and ATTanz_1_CG11450 and ATTanz_1_CG12230 and ATTanz_1_1G15490 and ATTanz_1_1G42390 and ATTanz_1_1G59910 and ATTanz_1_1G70640 and ATTanz_1_2G14190 and ATTanz_1_2G29960 and ATTanz_1_3G30260 and ATTanz_1_4G14150 and ATTanz_1_5G66040 and AtCg00070 and AtCg00080 and AtCg00220 and AtCg00270 and AtCg00300 and AtCg00550 and AtCg00560 and AtCg00570 and AtCg00580 and AtCg00690 and AtCg00700) or (ATTanz_1_CG10430 and ATTanz_1_CG10930 and ATTanz_1_CG11460 and ATTanz_1_CG12230 and ATTanz_1_1G15490 and ATTanz_1_1G42390 and ATTanz_1_1G59910 and ATTanz_1_1G70640 and ATTanz_1_2G14190 and ATTanz_1_2G29960 and ATTanz_1_3G30260 and ATTanz_1_4G14150 and ATTanz_1_5G66040 and AtCg00070 and AtCg00080 and AtCg00220 and AtCg00270 and AtCg00300 and AtCg00550 and AtCg00560 and AtCg00570 and AtCg00580 and AtCg00690 and AtCg00700) or (ATTanz_1_CG10500 and ATTanz_1_CG11150 and ATTanz_1_CG11160 and ATTanz_1_CG12230 and ATTanz_1_1G15490 and ATTanz_1_1G42390 and ATTanz_1_1G59910 and ATTanz_1_1G70640 and ATTanz_1_2G14190 and ATTanz_1_2G29960 and ATTanz_1_3G30260 and ATTanz_1_4G14150 and ATTanz_1_5G66040 and AtCg00070 and AtCg00080 and AtCg00220 and AtCg00270 and AtCg00300 and AtCg00550 and AtCg00560 and AtCg00570 and AtCg00580 and AtCg00690 and AtCg00700) or (ATTanz_1_CG10500 and ATTanz_1_CG10730 and ATTanz_1_CG11570 and ATTanz_1_CG12230 and ATTanz_1_1G15490 and ATTanz_1_1G42390 and ATTanz_1_1G59910 and ATTanz_1_1G70640 and ATTanz_1_2G14190 and ATTanz_1_2G29960 and ATTanz_1_3G30260 and ATTanz_1_4G14150 and ATTanz_1_5G66040 and AtCg00070 and AtCg00080 and AtCg00220 and AtCg00270 and AtCg00300 and AtCg00550 and AtCg00560 and AtCg00570 and AtCg00580 and AtCg00690 and AtCg00700) or (ATTanz_1_CG10500 and ATTanz_1_CG11040 and ATTanz_1_CG11250 and ATTanz_1_CG12230 and ATTanz_1_1G15490 and ATTanz_1_1G42390 and ATTanz_1_1G59910 and ATTanz_1_1G70640 and ATTanz_1_2G14190 and ATTanz_1_2G29960 and ATTanz_1_3G30260 and ATTanz_1_4G14150 and ATTanz_1_5G66040 and AtCg00070 and AtCg00080 and AtCg00220 and AtCg00270 and AtCg00300 and AtCg00550 and AtCg00560 and AtCg00570 and AtCg00580 and AtCg00690 and AtCg00700) or (ATTanz_1_CG10500 and ATTanz_1_CG11030 and ATTanz_1_CG11260 and ATTanz_1_CG12230 and ATTanz_1_1G15490 and ATTanz_1_1G42390 and ATTanz_1_1G59910 and ATTanz_1_1G70640 and ATTanz_1_2G14190 and ATTanz_1_2G29960 and ATTanz_1_3G30260 and ATTanz_1_4G14150 and ATTanz_1_5G66040 and AtCg00070 and AtCg00080 and AtCg00220 and AtCg00270 and AtCg00300 and AtCg00550 and AtCg00560 and AtCg00570 and AtCg00580 and AtCg00690 and AtCg00700) or (ATTanz_1_CG10500 and ATTanz_1_CG10940 and ATTanz_1_CG11350 and ATTanz_1_CG12230 and ATTanz_1_1G15490 and ATTanz_1_1G42390 and ATTanz_1_1G59910 and ATTanz_1_1G70640 and ATTanz_1_2G14190 and ATTanz_1_2G29960 and ATTanz_1_3G30260 and ATTanz_1_4G14150 and ATTanz_1_5G66040 and AtCg00070 and AtCg00080 and AtCg00220 and AtCg00270 and AtCg00300 and AtCg00550 and AtCg00560 and AtCg00570 and AtCg00580 and AtCg00690 and AtCg00700) or (ATTanz_1_CG10500 and ATTanz_1_CG10930 and ATTanz_1_CG11360 and ATTanz_1_CG12230 and ATTanz_1_1G15490 and ATTanz_1_1G42390 and ATTanz_1_1G59910 and ATTanz_1_1G70640 and ATTanz_1_2G14190 and ATTanz_1_2G29960 and ATTanz_1_3G30260 and ATTanz_1_4G14150 and ATTanz_1_5G66040 and AtCg00070 and AtCg00080 and AtCg00220 and AtCg00270 and AtCg00300 and AtCg00550 and AtCg00560 and AtCg00570 and AtCg00580 and AtCg00690 and AtCg00700) or (ATTanz_1_CG10590 and ATTanz_1_CG11040 and ATTanz_1_CG11150 and ATTanz_1_CG12230 and ATTanz_1_1G15490 and ATTanz_1_1G42390 and ATTanz_1_1G59910 and ATTanz_1_1G70640 and ATTanz_1_2G14190 and ATTanz_1_2G29960 and ATTanz_1_3G30260 and ATTanz_1_4G14150 and ATTanz_1_5G66040 and AtCg00070 and AtCg00080 and AtCg00220 and AtCg00270 and AtCg00300 and AtCg00550 and AtCg00560 and AtCg00570 and AtCg00580 and AtCg00690 and AtCg00700) or (ATTanz_1_CG10590 and ATTanz_1_CG11030 and ATTanz_1_CG11160 and ATTanz_1_CG12230 and ATTanz_1_1G15490 and ATTanz_1_1G42390 and ATTanz_1_1G59910 and ATTanz_1_1G70640 and ATTanz_1_2G14190 and ATTanz_1_2G29960 and ATTanz_1_3G30260 and ATTanz_1_4G14150 and ATTanz_1_5G66040 and AtCg00070 and AtCg00080 and AtCg00220 and AtCg00270 and AtCg00300 and AtCg00550 and AtCg00560 and AtCg00570 and AtCg00580 and AtCg00690 and AtCg00700) or (ATTanz_1_CG10590 and ATTanz_1_CG10940 and ATTanz_1_CG11250 and ATTanz_1_CG12230 and ATTanz_1_1G15490 and ATTanz_1_1G42390 and ATTanz_1_1G59910 and ATTanz_1_1G70640 and ATTanz_1_2G14190 and ATTanz_1_2G29960 and ATTanz_1_3G30260 and ATTanz_1_4G14150 and ATTanz_1_5G66040 and AtCg00070 and AtCg00080 and AtCg00220 and AtCg00270 and AtCg00300 and AtCg00550 and AtCg00560 and AtCg00570 and AtCg00580 and AtCg00690 and AtCg00700) or (ATTanz_1_CG10590 and ATTanz_1_CG10930 and ATTanz_1_CG11260 and ATTanz_1_CG12230 and ATTanz_1_1G15490 and ATTanz_1_1G42390 and ATTanz_1_1G59910 and ATTanz_1_1G70640 and ATTanz_1_2G14190 and ATTanz_1_2G29960 and ATTanz_1_3G30260 and ATTanz_1_4G14150 and ATTanz_1_5G66040 and AtCg00070 and AtCg00080 and AtCg00220 and AtCg00270 and AtCg00300 and AtCg00550 and AtCg00560 and AtCg00570 and AtCg00580 and AtCg00690 and AtCg00700) or (ATTanz_1_CG10590 and ATTanz_1_CG10730 and ATTanz_1_CG11460 and ATTanz_1_CG12230 and ATTanz_1_1G15490 and ATTanz_1_1G42390 and ATTanz_1_1G59910 and ATTanz_1_1G70640 and ATTanz_1_2G14190 and ATTanz_1_2G29960 and ATTanz_1_3G30260 and ATTanz_1_4G14150 and ATTanz_1_5G66040 and AtCg00070 and AtCg00080 and AtCg00220 and AtCg00270 and AtCg00300 and AtCg00550 and AtCg00560 and AtCg00570 and AtCg00580 and AtCg00690 and AtCg00700) or (ATTanz_1_CG10430 and ATTanz_1_CG11150 and ATTanz_1_CG11160 and ATTanz_1_CG12230 and ATTanz_1_1G15490 and ATTanz_1_1G42390 and ATTanz_1_1G59910 and ATTanz_1_1G70640 and ATTanz_1_2G14190 and ATTanz_1_2G29960 and ATTanz_1_3G30260 and ATTanz_1_4G14150 and ATTanz_1_5G66040 and AtCg00070 and AtCg00080 and AtCg00220 and AtCg00270 and AtCg00300 and AtCg00550 and AtCg00560 and AtCg00570 and AtCg00580 and AtCg00690 and AtCg00700) or (ATTanz_1_CG10540 and ATTanz_1_CG11040 and ATTanz_1_CG11150 and ATTanz_1_CG12230 and ATTanz_1_1G15490 and ATTanz_1_1G42390 and ATTanz_1_1G59910 and ATTanz_1_1G70640 and ATTanz_1_2G14190 and ATTanz_1_2G29960 and ATTanz_1_3G30260 and ATTanz_1_4G14150 and ATTanz_1_5G66040 and AtCg00070 and AtCg00080 and AtCg00220 and AtCg00270 and AtCg00300 and AtCg00550 and AtCg00560 and AtCg00570 and AtCg00580 and AtCg00690 and AtCg00700) or (ATTanz_1_CG10540 and ATTanz_1_CG11030 and ATTanz_1_CG11160 and ATTanz_1_CG12230 and ATTanz_1_1G15490 and ATTanz_1_1G42390 and ATTanz_1_1G59910 and ATTanz_1_1G70640 and ATTanz_1_2G14190 and ATTanz_1_2G29960 and ATTanz_1_3G30260 and ATTanz_1_4G14150 and ATTanz_1_5G66040 and AtCg00070 and AtCg00080 and AtCg00220 and AtCg00270 and AtCg00300 and AtCg00550 and AtCg00560 and AtCg00570 and AtCg00580 and AtCg00690 and AtCg00700) or (ATTanz_1_CG10540 and ATTanz_1_CG10940 and ATTanz_1_CG11250 and ATTanz_1_CG12230 and ATTanz_1_1G15490 and ATTanz_1_1G42390 and ATTanz_1_1G59910 and ATTanz_1_1G70640 and ATTanz_1_2G14190 and ATTanz_1_2G29960 and ATTanz_1_3G30260 and ATTanz_1_4G14150 and ATTanz_1_5G66040 and AtCg00070 and AtCg00080 and AtCg00220 and AtCg00270 and AtCg00300 and AtCg00550 and AtCg00560 and AtCg00570 and AtCg00580 and AtCg00690 and AtCg00700) or (ATTanz_1_CG10540 and ATTanz_1_CG10930 and ATTanz_1_CG11260 and ATTanz_1_CG12230 and ATTanz_1_1G15490 and ATTanz_1_1G42390 and ATTanz_1_1G59910 and ATTanz_1_1G70640 and ATTanz_1_2G14190 and ATTanz_1_2G29960 and ATTanz_1_3G30260 and ATTanz_1_4G14150 and ATTanz_1_5G66040 and AtCg00070 and AtCg00080 and AtCg00220 and AtCg00270 and AtCg00300 and AtCg00550 and AtCg00560 and AtCg00570 and AtCg00580 and AtCg00690 and AtCg00700) or (ATTanz_1_CG10540 and ATTanz_1_CG10730 and ATTanz_1_CG11460 and ATTanz_1_CG12230 and ATTanz_1_1G15490 and ATTanz_1_1G42390 and ATTanz_1_1G59910 and ATTanz_1_1G70640 and ATTanz_1_2G14190 and ATTanz_1_2G29960 and ATTanz_1_3G30260 and ATTanz_1_4G14150 and ATTanz_1_5G66040 and AtCg00070 and AtCg00080 and AtCg00220 and AtCg00270 and AtCg00300 and AtCg00550 and AtCg00560 and AtCg00570 and AtCg00580 and AtCg00690 and AtCg00700) or (ATTanz_1_CG10430 and ATTanz_1_CG10730 and ATTanz_1_CG11570 and ATTanz_1_CG12230 and ATTanz_1_1G15490 and ATTanz_1_1G42390 and ATTanz_1_1G59910 and ATTanz_1_1G70640 and ATTanz_1_2G14190 and ATTanz_1_2G29960 and ATTanz_1_3G30260 and ATTanz_1_4G14150 and ATTanz_1_5G66040 and AtCg00070 and AtCg00080 and AtCg00220 and AtCg00270 and AtCg00300 and AtCg00550 and AtCg00560 and AtCg00570 and AtCg00580 and AtCg00690 and AtCg00700) or (ATTanz_1_CG10430 and ATTanz_1_CG11040 and ATTanz_1_CG11250 and ATTanz_1_CG12230 and ATTanz_1_1G15490 and ATTanz_1_1G42390 and ATTanz_1_1G59910 and ATTanz_1_1G70640 and ATTanz_1_2G14190 and ATTanz_1_2G29960 and ATTanz_1_3G30260 and ATTanz_1_4G14150 and ATTanz_1_5G66040 and AtCg00070 and AtCg00080 and AtCg00220 and AtCg00270 and AtCg00300 and AtCg00550 and AtCg00560 and AtCg00570 and AtCg00580 and AtCg00690 and AtCg00700) or (ATTanz_1_CG10430 and ATTanz_1_CG11030 and ATTanz_1_CG11260 and ATTanz_1_CG12230 and ATTanz_1_1G15490 and ATTanz_1_1G42390 and ATTanz_1_1G59910 and ATTanz_1_1G70640 and ATTanz_1_2G14190 and ATTanz_1_2G29960 and ATTanz_1_3G30260 and ATTanz_1_4G14150 and ATTanz_1_5G66040 and AtCg00070 and AtCg00080 and AtCg00220 and AtCg00270 and AtCg00300 and AtCg00550 and AtCg00560 and AtCg00570 and AtCg00580 and AtCg00690 and AtCg00700) or (ATTanz_1_CG10430 and ATTanz_1_CG10940 and ATTanz_1_CG11350 and ATTanz_1_CG12230 and ATTanz_1_1G15490 and ATTanz_1_1G42390 and ATTanz_1_1G59910 and ATTanz_1_1G70640 and ATTanz_1_2G14190 and ATTanz_1_2G29960 and ATTanz_1_3G30260 and ATTanz_1_4G14150 and ATTanz_1_5G66040 and AtCg00070 and AtCg00080 and AtCg00220 and AtCg00270 and AtCg00300 and AtCg00550 and AtCg00560 and AtCg00570 and AtCg00580 and AtCg00690 and AtCg00700) or (ATTanz_1_CG10430 and ATTanz_1_CG10930 and ATTanz_1_CG11360 and ATTanz_1_CG12230 and ATTanz_1_1G15490 and ATTanz_1_1G42390 and ATTanz_1_1G59910 and ATTanz_1_1G70640 and ATTanz_1_2G14190 and ATTanz_1_2G29960 and ATTanz_1_3G30260 and ATTanz_1_4G14150 and ATTanz_1_5G66040 and AtCg00070 and AtCg00080 and AtCg00220 and AtCg00270 and AtCg00300 and AtCg00550 and AtCg00560 and AtCg00570 and AtCg00580 and AtCg00690 and AtCg00700) or (ATTanz_1_CG10500 and ATTanz_1_CG11040 and ATTanz_1_CG11150 and ATTanz_1_CG12230 and ATTanz_1_1G15490 and ATTanz_1_1G42390 and ATTanz_1_1G59910 and ATTanz_1_1G70640 and ATTanz_1_2G14190 and ATTanz_1_2G29960 and ATTanz_1_3G30260 and ATTanz_1_4G14150 and ATTanz_1_5G66040 and AtCg00070 and AtCg00080 and AtCg00220 and AtCg00270 and AtCg00300 and AtCg00550 and AtCg00560 and AtCg00570 and AtCg00580 and AtCg00690 and AtCg00700) or (ATTanz_1_CG10500 and ATTanz_1_CG11030 and ATTanz_1_CG11160 and ATTanz_1_CG12230 and ATTanz_1_1G15490 and ATTanz_1_1G42390 and ATTanz_1_1G59910 and ATTanz_1_1G70640 and ATTanz_1_2G14190 and ATTanz_1_2G29960 and ATTanz_1_3G30260 and ATTanz_1_4G14150 and ATTanz_1_5G66040 and AtCg00070 and AtCg00080 and AtCg00220 and AtCg00270 and AtCg00300 and AtCg00550 and AtCg00560 and AtCg00570 and AtCg00580 and AtCg00690 and AtCg00700) or (ATTanz_1_CG10500 and ATTanz_1_CG10940 and ATTanz_1_CG11250 and ATTanz_1_CG12230 and ATTanz_1_1G15490 and ATTanz_1_1G42390 and ATTanz_1_1G59910 and ATTanz_1_1G70640 and ATTanz_1_2G14190 and ATTanz_1_2G29960 and ATTanz_1_3G30260 and ATTanz_1_4G14150 and ATTanz_1_5G66040 and AtCg00070 and AtCg00080 and AtCg00220 and AtCg00270 and AtCg00300 and AtCg00550 and AtCg00560 and AtCg00570 and AtCg00580 and AtCg00690 and AtCg00700) or (ATTanz_1_CG10500 and ATTanz_1_CG10930 and ATTanz_1_CG11260 and ATTanz_1_CG12230 and ATTanz_1_1G15490 and ATTanz_1_1G42390 and ATTanz_1_1G59910 and ATTanz_1_1G70640 and ATTanz_1_2G14190 and ATTanz_1_2G29960 and ATTanz_1_3G30260 and ATTanz_1_4G14150 and ATTanz_1_5G66040 and AtCg00070 and AtCg00080 and AtCg00220 and AtCg00270 and AtCg00300 and AtCg00550 and AtCg00560 and AtCg00570 and AtCg00580 and AtCg00690 and AtCg00700) or (ATTanz_1_CG10500 and ATTanz_1_CG10730 and ATTanz_1_CG11460 and ATTanz_1_CG12230 and ATTanz_1_1G15490 and ATTanz_1_1G42390 and ATTanz_1_1G59910 and ATTanz_1_1G70640 and ATTanz_1_2G14190 and ATTanz_1_2G29960 and ATTanz_1_3G30260 and ATTanz_1_4G14150 and ATTanz_1_5G66040 and AtCg00070 and AtCg00080 and AtCg00220 and AtCg00270 and AtCg00300 and AtCg00550 and AtCg00560 and AtCg00570 and AtCg00580 and AtCg00690 and AtCg00700) or (ATTanz_1_CG10590 and ATTanz_1_CG10940 and ATTanz_1_CG11150 and ATTanz_1_CG12230 and ATTanz_1_1G15490 and ATTanz_1_1G42390 and ATTanz_1_1G59910 and ATTanz_1_1G70640 and ATTanz_1_2G14190 and ATTanz_1_2G29960 and ATTanz_1_3G30260 and ATTanz_1_4G14150 and ATTanz_1_5G66040 and AtCg00070 and AtCg00080 and AtCg00220 and AtCg00270 and AtCg00300 and AtCg00550 and AtCg00560 and AtCg00570 and AtCg00580 and AtCg00690 and AtCg00700) or (ATTanz_1_CG10590 and ATTanz_1_CG10930 and ATTanz_1_CG11160 and ATTanz_1_CG12230 and ATTanz_1_1G15490 and ATTanz_1_1G42390 and ATTanz_1_1G59910 and ATTanz_1_1G70640 and ATTanz_1_2G14190 and ATTanz_1_2G29960 and ATTanz_1_3G30260 and ATTanz_1_4G14150 and ATTanz_1_5G66040 and AtCg00070 and AtCg00080 and AtCg00220 and AtCg00270 and AtCg00300 and AtCg00550 and AtCg00560 and AtCg00570 and AtCg00580 and AtCg00690 and AtCg00700) or (ATTanz_1_CG10590 and ATTanz_1_CG10730 and ATTanz_1_CG11360 and ATTanz_1_CG12230 and ATTanz_1_1G15490 and ATTanz_1_1G42390 and ATTanz_1_1G59910 and ATTanz_1_1G70640 and ATTanz_1_2G14190 and ATTanz_1_2G29960 and ATTanz_1_3G30260 and ATTanz_1_4G14150 and ATTanz_1_5G66040 and AtCg00070 and AtCg00080 and AtCg00220 and AtCg00270 and AtCg00300 and AtCg00550 and AtCg00560 and AtCg00570 and AtCg00580 and AtCg00690 and AtCg00700) or (ATTanz_1_CG10590 and ATTanz_1_CG11030 and ATTanz_1_CG11040 and ATTanz_1_CG12230 and ATTanz_1_1G15490 and ATTanz_1_1G42390 and ATTanz_1_1G59910 and ATTanz_1_1G70640 and ATTanz_1_2G14190 and ATTanz_1_2G29960 and ATTanz_1_3G30260 and ATTanz_1_4G14150 and ATTanz_1_5G66040 and AtCg00070 and AtCg00080 and AtCg00220 and AtCg00270 and AtCg00300 and AtCg00550 and AtCg00560 and AtCg00570 and AtCg00580 and AtCg00690 and AtCg00700) or (ATTanz_1_CG10540 and ATTanz_1_CG10940 and ATTanz_1_CG11150 and ATTanz_1_CG12230 and ATTanz_1_1G15490 and ATTanz_1_1G42390 and ATTanz_1_1G59910 and ATTanz_1_1G70640 and ATTanz_1_2G14190 and ATTanz_1_2G29960 and ATTanz_1_3G30260 and ATTanz_1_4G14150 and ATTanz_1_5G66040 and AtCg00070 and AtCg00080 and AtCg00220 and AtCg00270 and AtCg00300 and AtCg00550 and AtCg00560 and AtCg00570 and AtCg00580 and AtCg00690 and AtCg00700) or (ATTanz_1_CG10540 and ATTanz_1_CG10930 and ATTanz_1_CG11160 and ATTanz_1_CG12230 and ATTanz_1_1G15490 and ATTanz_1_1G42390 and ATTanz_1_1G59910 and ATTanz_1_1G70640 and ATTanz_1_2G14190 and ATTanz_1_2G29960 and ATTanz_1_3G30260 and ATTanz_1_4G14150 and ATTanz_1_5G66040 and AtCg00070 and AtCg00080 and AtCg00220 and AtCg00270 and AtCg00300 and AtCg00550 and AtCg00560 and AtCg00570 and AtCg00580 and AtCg00690 and AtCg00700) or (ATTanz_1_CG10540 and ATTanz_1_CG10730 and ATTanz_1_CG11360 and ATTanz_1_CG12230 and ATTanz_1_1G15490 and ATTanz_1_1G42390 and ATTanz_1_1G59910 and ATTanz_1_1G70640 and ATTanz_1_2G14190 and ATTanz_1_2G29960 and ATTanz_1_3G30260 and ATTanz_1_4G14150 and ATTanz_1_5G66040 and AtCg00070 and AtCg00080 and AtCg00220 and AtCg00270 and AtCg00300 and AtCg00550 and AtCg00560 and AtCg00570 and AtCg00580 and AtCg00690 and AtCg00700) or (ATTanz_1_CG10430 and ATTanz_1_CG11040 and ATTanz_1_CG11150 and ATTanz_1_CG12230 and ATTanz_1_1G15490 and ATTanz_1_1G42390 and ATTanz_1_1G59910 and ATTanz_1_1G70640 and ATTanz_1_2G14190 and ATTanz_1_2G29960 and ATTanz_1_3G30260 and ATTanz_1_4G14150 and ATTanz_1_5G66040 and AtCg00070 and AtCg00080 and AtCg00220 and AtCg00270 and AtCg00300 and AtCg00550 and AtCg00560 and AtCg00570 and AtCg00580 and AtCg00690 and AtCg00700) or (ATTanz_1_CG10430 and ATTanz_1_CG11030 and ATTanz_1_CG11160 and ATTanz_1_CG12230 and ATTanz_1_1G15490 and ATTanz_1_1G42390 and ATTanz_1_1G59910 and ATTanz_1_1G70640 and ATTanz_1_2G14190 and